AGORA2 Escherichia coli KTE193: Phenylpropanoid biosynthesis
Organism: Escherichia coli KTE193
4 reactions and 2 genes.

1. Coniferyl aldehyde:NADP oxidoreductase
   Coniferaldehyde + Water + Nicotinamide adenine dinucleotide phosphate <-> Ferulate + 2 proton + Nicotinamide adenine dinucleotide phosphate - reduced  (cytosol)
   Genes: WP_001299679.1 or A13W_RS22700

2. Coniferyl aldehyde:NAD oxidoreductase
   Coniferaldehyde + Water + Nicotinamide adenine dinucleotide <-> Ferulate + 2 proton + Nicotinamide adenine dinucleotide - reduced  (cytosol)
   Genes: WP_001299679.1 or A13W_RS22700

3. sinapoyl aldehyde:NADP oxidoreductase
   Water + Nicotinamide adenine dinucleotide phosphate + Sinapaldehyde <-> 2 proton + Nicotinamide adenine dinucleotide phosphate - reduced + Sinapate  (cytosol)
   Genes: A13W_RS22700 or WP_001299679.1

4. sinapoyl aldehyde:NAD oxidoreductase
   Water + Nicotinamide adenine dinucleotide + Sinapaldehyde <-> 2 proton + Nicotinamide adenine dinucleotide - reduced + Sinapate  (cytosol)
   Genes: A13W_RS22700 or WP_001299679.1

Genes: WP_001299679.1, A13W_RS22700